D2M19 (xinsun12/ChemostatModel_ModularDenitrification_clean): Fatty Acid Metabolism
Organism: an organism or community that the file does not name
12 reactions and 5 genes.
The model file names no subsystems; reactions are grouped by the subsystem or pathway that their identifiers have in BiGG, VMH, KEGG or MetaCyc, so a group may be only a fragment of its pathway.

1. Palmitoyl CoA desaturase  n C160CoA   n C161CoA (DESAT16), EC 1.14.19.1
   H+ + NADPH + O2 + Palmitoyl-CoA (n-C16:0CoA) => 2 H2O + Hexadecenoyl-CoA (n-C16:1CoA) + NADP+  (cytosol)
   Genes: SEED_fig_6666666_289150_peg_3616

2. FAO10
   ATP + 9 CoA + 7 FAD + 8 H2O + 8 NAD+ + Octadecenoate (n-C18:1) => 9 Acetyl-CoA + AMP + 7 FADH2 + 8 H+ + 8 NADH + Diphosphate  (cytosol)
   Genes: SEED_fig_6666666_289150_peg_2533 and SEED_fig_6666666_289150_peg_2534

3. Fatty acid synthase  n C80   lumped reaction (FAS80_L), EC 2.3.1.85
   Acetyl-CoA + 8 H+ + 3 Malonyl-CoA + 6 NADPH => 3 CO2 + 4 CoA + 2 H2O + 6 NADP+ + Octanoate (n-C8:0)  (cytosol)
   Genes: SEED_fig_6666666_289150_peg_828

4. Fatty acid synthase  n C100 (FAS100), EC 2.3.1.85
   3 H+ + Malonyl-CoA + 2 NADPH + Octanoate (n-C8:0) => CO2 + CoA + Decanoate (n-C10:0) + H2O + 2 NADP+  (cytosol)
   Genes: SEED_fig_6666666_289150_peg_828

5. Fatty acid synthase  n C120 (FAS120), EC 2.3.1.85
   Decanoate (n-C10:0) + 3 H+ + Malonyl-CoA + 2 NADPH => CO2 + CoA + Dodecanoate (n-C12:0) + H2O + 2 NADP+  (cytosol)
   Genes: SEED_fig_6666666_289150_peg_828

6. Fatty acid synthase  n C140 (FAS140), EC 2.3.1.85
   Dodecanoate (n-C12:0) + 3 H+ + Malonyl-CoA + 2 NADPH => CO2 + CoA + H2O + 2 NADP+ + Tetradecanoate (n-C14:0)  (cytosol)
   Genes: SEED_fig_6666666_289150_peg_828

7. Fatty acid oxidation (tetradecanoate) (FAO1)
   ATP + 7 CoA + 6 FAD + 6 H2O + 6 NAD+ + Tetradecanoate (n-C14:0) => 7 Acetyl-CoA + AMP + 6 FADH2 + 6 H+ + 6 NADH + Diphosphate  (cytosol)
   Genes: SEED_fig_6666666_289150_peg_905 or (SEED_fig_6666666_289150_peg_2533 and SEED_fig_6666666_289150_peg_2534)

8. Fatty acid synthase  n C160 (FAS160), EC 2.3.1.85
   3 H+ + Malonyl-CoA + 2 NADPH + Tetradecanoate (n-C14:0) => CO2 + CoA + H2O + Hexadecanoate (n-C16:0) + 2 NADP+  (cytosol)
   Genes: SEED_fig_6666666_289150_peg_828

9. Fatty acid oxidation (n-C16:0) (FAO2)
   ATP + 8 CoA + 7 FAD + 7 H2O + Hexadecanoate (n-C16:0) + 7 NAD+ => 8 Acetyl-CoA + AMP + 7 FADH2 + 7 H+ + 7 NADH + Diphosphate  (cytosol)
   Genes: SEED_fig_6666666_289150_peg_905 or (SEED_fig_6666666_289150_peg_2533 and SEED_fig_6666666_289150_peg_2534)

10. Fatty acid synthase  n C180 (FAS180), EC 2.3.1.85
   3 H+ + Hexadecanoate (n-C16:0) + Malonyl-CoA + 2 NADPH => CO2 + CoA + H2O + 2 NADP+ + Octadecanoate (n-C18:0)  (cytosol)
   Genes: SEED_fig_6666666_289150_peg_828

11. Fatty acid oxidation (octadecanoate) (FAO3)
   ATP + 9 CoA + 8 FAD + 8 H2O + 8 NAD+ + Octadecanoate (n-C18:0) => 9 Acetyl-CoA + AMP + 8 FADH2 + 8 H+ + 8 NADH + Diphosphate  (cytosol)
   Genes: SEED_fig_6666666_289150_peg_905 or (SEED_fig_6666666_289150_peg_2533 and SEED_fig_6666666_289150_peg_2534)

12. FAO11
   ATP + 8 CoA + 6 FAD + 7 H2O + Hexadecenoate (n-C16:1) + 7 NAD+ => 8 Acetyl-CoA + AMP + 6 FADH2 + 7 H+ + 7 NADH + Diphosphate  (cytosol)
   Genes: SEED_fig_6666666_289150_peg_2533 and SEED_fig_6666666_289150_peg_2534